Achromobacter xylosoxidans G1414 (cristalzucsd/Achromobacter_xylosoxidans): Glutamate metabolism
Organism: Achromobacter xylosoxidans
6 reactions and 12 genes.
The model file names no subsystems; reactions are grouped by the subsystem or pathway that their identifiers have in BiGG, VMH, KEGG or MetaCyc, so a group may be only a fragment of its pathway.

- H2O + L-Glutamine -> Ammonium + L-Glutamate in the periplasm. Glutaminase (EC 6.3.5.2, 4.3.3.6, 6.3.5.5, 1.4.7.1, 6.3.5.4, 3.5.1.2, 6.3.4.2, 1.4.1.13, 3.5.1.38), encoded by (fig|222.442.peg.4778 and fig|222.442.peg.4779) or fig|222.442.peg.6463 or fig|222.442.peg.6083 or fig|222.442.peg.1156 or fig|222.442.peg.3112 or fig|222.442.peg.3113 or fig|222.442.peg.3727. Rhea 15892, 15889; KEGG R00256; MetaNetX MNXR100030.
- L-Glutamine + H2O -> Ammonium + L-Glutamate in the cytoplasm. Glutaminase (EC 6.3.5.2, 4.3.3.6, 6.3.5.5, 1.4.7.1, 6.3.5.4, 3.5.1.2, 6.3.4.2, 1.4.1.13, 3.5.1.38), encoded by (fig|222.442.peg.4778 and fig|222.442.peg.4779) or fig|222.442.peg.6463 or fig|222.442.peg.6083 or fig|222.442.peg.1156 or fig|222.442.peg.3112 or fig|222.442.peg.3113 or fig|222.442.peg.3727. Rhea 15892, 15889; KEGG R00256; MetaNetX MNXR100030.
- H+ + L-Glutamate -> 4-Aminobutanoate + CO2 in the cytoplasm. Glutamate Decarboxylase (EC 4.1.1.15), encoded by fig|222.442.peg.6216. Rhea 17787, 17785; KEGG R00261; MetaNetX MNXR95942.
- NADP+ + L-Glutamate + H2O <-> 2-Oxoglutarate + H+ + Ammonium + NADPH in the cytoplasm. Glutamate dehydrogenase (NADP) (EC 1.4.1.13, 1.4.1.3, 1.4.1.4), encoded by fig|222.442.peg.4204 or fig|222.442.peg.2212 or (fig|222.442.peg.4778 and fig|222.442.peg.4779). Rhea 11613, 11614; KEGG R00248; MetaNetX MNXR100086.
- 2-Oxoglutarate + H+ + L-Glutamine + NADPH -> NADP+ + 2 L-Glutamate in the cytoplasm. Glutamate synthase (NADPH) (EC 1.4.1.13), encoded by fig|222.442.peg.4778 and fig|222.442.peg.4779. Rhea 15503, 15501; KEGG R00114; MetaNetX MNXR100291.
- Ammonium + ATP + L-Glutamate -> H+ + ADP + Phosphate + L-Glutamine in the cytoplasm. Glutamine synthetase (EC 6.3.1.2), encoded by fig|222.442.peg.1626. Rhea 16172, 16171; KEGG R00253; MetaNetX MNXR100024.

Genes: fig|222.442.peg.4778, fig|222.442.peg.4779, fig|222.442.peg.6463, fig|222.442.peg.6083, fig|222.442.peg.1156, fig|222.442.peg.3112, fig|222.442.peg.3113, fig|222.442.peg.3727, fig|222.442.peg.6216, fig|222.442.peg.4204, fig|222.442.peg.2212, fig|222.442.peg.1626